ModelinRefCondition_sqdg161_c (bgoli/cbmpy-dev): Carotenoid biosynthesis
Organism: an organism or community that the file does not name
13 reactions.
The model file names no subsystems; reactions are grouped by the subsystem or pathway that their identifiers have in BiGG, VMH, KEGG or MetaCyc, so a group may be only a fragment of its pathway.

reaction | equation | compartment | EC | gene rule | PMID
PHYTES: Geranylgeranyl-diphosphate_geranylgeranyl-diphosphate geranylgeranyltransferase | 2 Geranylgeranyl diphosphate → Diphosphate + Prephytoene diphosphate | cytosol | 2.5.1.32, 2.5.1.99 | - | -
PHYTES2: prephytoene diphosphate_geranylgeranyl-diphosphategeranylgeranyltransferase | Prephytoene diphosphate → Diphosphate + Phytoene | cytosol | - | - | -
PHYTEDH1: Phytoene dehydrogenase | NAD+ + Phytoene → H+ + NADH + Phytofluene | cytosol | - | - | -
PHYTFDH2: Phytofluene dehydrogenase(2) | NADP+ + Phytofluene → H+ + NADPH + zeta-Carotene | cytosol | - | - | -
ZCAROTDH1: zeta-carotene desaturase | H+ + O2 + NADPH + zeta-Carotene → 2 H2O + NADP+ + Neurosporene | cytosol | - | - | -
ZCAROTDH2: zeta-carotene desaturase(2) | H+ + O2 + NADPH + Neurosporene → 2 H2O + NADP+ + Lycopene | cytosol | - | - | -
LYCOPC: Lycopene cyclase | Lycopene → gamma-Carotene | cytosol | 5.5.1.19 | - | -
GCATENEC: gamma carotene bcyclase | gamma-Carotene → beta-Carotene | cytosol | 5.5.1.19 | - | -
BCAROKE: beta-carotene ketolase | O2 + beta-Carotene → H2O + Echinenone | cytosol | 1.13.99, 1.14.99 | - | -
BCAROHX: beta-carotene hydroxylase | H+ + O2 + NADPH + beta-Carotene → H2O + NADP+ + beta-Cryptoxanthin | cytosol | - | - | -
BCAROHX2: beta-carotene hydroxylase | H+ + O2 + NADPH + beta-Cryptoxanthin → H2O + NADP+ + Zeaxanthin | cytosol | - | - | -
PHYTFDH1: Phytofluene dehydrogenase | NAD+ + Phytofluene → H+ + NADH + zeta-Carotene | cytosol | - | - | -
PHYTEDH2: Phytoene dehydrogenase(2) | NADP+ + Phytoene → H+ + NADPH + Phytofluene | cytosol | - | - | -